A KEGG organism pathway
Organism: Mycobacterium malmoense (Prokaryotes > Bacteria > Actinomycetota > Mycobacterium) (part 2 of 3)
Derived from the reference map by orthology, which does not show that the pathway is active here.

[Reaction sequence 19]
Step 5: Maltodextrin <=> 1-alpha-D-[(1->4)-alpha-D-Glucosyl](n-1)-alpha-D-glucopyranoside (R01824, EC 5.4.99.15). Catalysed by (1->4)-alpha-D-glucan 1-alpha-D-glucosylmutase: treY (K3U93_10925).
Step 6: 1-alpha-D-[(1->4)-alpha-D-Glucosyl](n-1)-alpha-D-glucopyranoside <=> alpha,alpha-Trehalose. 1-alpha-D-[(1->4)-alpha-D-Glucosyl](n-1)-alpha-D-glucopyranoside + H2O <=> alpha,alpha-Trehalose + Maltodextrin (R11256, EC 3.2.1.141). Catalysed by maltooligosyltrehalose trehalohydrolase: treZ (K3U93_10920).

[Reaction sequence 20]
Step 1: Chorismate <=> Prephenate (R01715, EC 5.4.99.5). Catalysed by chorismate mutase: K3U93_19900.
Step 2: Prephenate <=> Phenylpyruvate. Prephenate <=> Phenylpyruvate + H2O + CO2 (R01373, EC 4.2.1.51). Catalysed by prephenate dehydratase: pheA (K3U93_24300).
Step 3: Phenylpyruvate <=> L-Phenylalanine. L-Phenylalanine + 2-Oxoglutarate <=> Phenylpyruvate + L-Glutamate (R00694, EC 2.6.1.9). Catalysed by histidinol-phosphate aminotransferase: K3U93_04605, K3U93_11020, cobC, K3U93_23945.

[Reaction sequence 21]
Step 1: Dimethylallyl diphosphate + Isopentenyl diphosphate <=> Geranyl diphosphate. Dimethylallyl diphosphate + Isopentenyl diphosphate <=> Diphosphate + Geranyl diphosphate (R01658, EC 2.5.1.1). Catalysed by geranylgeranyl diphosphate synthase, type I: K3U93_14335.
Step 2: Geranyl diphosphate + Isopentenyl diphosphate <=> trans,trans-Farnesyl diphosphate. Geranyl diphosphate + Isopentenyl diphosphate <=> Diphosphate + trans,trans-Farnesyl diphosphate (R02003, EC 2.5.1.10). Catalysed by geranylgeranyl diphosphate synthase, type I: K3U93_14335.
Step 3: trans,trans-Farnesyl diphosphate + Isopentenyl diphosphate <=> Geranylgeranyl diphosphate. trans,trans-Farnesyl diphosphate + Isopentenyl diphosphate <=> Diphosphate + Geranylgeranyl diphosphate (R02061, EC 2.5.1.29). Catalysed by geranylgeranyl diphosphate synthase, type I: K3U93_14335.

[Further reactions]
* Obtusifoliol <=> 4alpha-Methyl-5alpha-ergosta-8,14,24(28)-trien-3beta-ol. Obtusifoliol + 3 [Reduced NADPH---hemoprotein reductase] + 3 Oxygen <=> 4alpha-Methyl-5alpha-ergosta-8,14,24(28)-trien-3beta-ol + Formate + 3 [Oxidized NADPH---hemoprotein reductase] + 4 H2O (R05731, EC 1.14.14.154). Catalysed by sterol 14alpha-demethylase: K3U93_22040.
* Lanosterol <=> 4,4-Dimethyl-5alpha-cholesta-8,14,24-trien-3beta-ol. Lanosterol + 3 [Reduced NADPH---hemoprotein reductase] + 3 Oxygen <=> 4,4-Dimethyl-5alpha-cholesta-8,14,24-trien-3beta-ol + Formate + 3 [Oxidized NADPH---hemoprotein reductase] + 4 H2O (R05640, EC 1.14.14.154). Catalysed by sterol 14alpha-demethylase: K3U93_22040.
* OPC8-CoA <=> trans-2-Enoyl-OPC8-CoA. OPC8-CoA + FAD <=> trans-2-Enoyl-OPC8-CoA + FADH2 (R07888, EC 1.3.3.6). Catalysed by acyl-CoA oxidase: K3U93_15430.
* 3-Oxo-OPC8-CoA <=> OPC6-CoA. OPC6-CoA + Acetyl-CoA <=> CoA + 3-Oxo-OPC8-CoA (R07891, EC 2.3.1.16). Catalysed by acetyl-CoA acyltransferase: K3U93_03500, K3U93_05955, K3U93_08500, K3U93_15170, K3U93_18715, K3U93_21250.
* OPC6-CoA <=> trans-2-Enoyl-OPC6-CoA. OPC6-CoA + FAD <=> trans-2-Enoyl-OPC6-CoA + FADH2 (R07892, EC 1.3.3.6). Catalysed by acyl-CoA oxidase: K3U93_15430.
* 3-Oxo-OPC6-CoA <=> OPC4-CoA. OPC4-CoA + Acetyl-CoA <=> CoA + 3-Oxo-OPC6-CoA (R07895, EC 2.3.1.16). Catalysed by acetyl-CoA acyltransferase: K3U93_03500, K3U93_05955, K3U93_08500, K3U93_15170, K3U93_18715, K3U93_21250.
* OPC4-CoA <=> trans-2-Enoyl-OPC4-CoA. OPC4-CoA + FAD <=> trans-2-Enoyl-OPC4-CoA + FADH2 (R07896, EC 1.3.3.6). Catalysed by acyl-CoA oxidase: K3U93_15430.
* 3-Oxo-OPC4-CoA <=> (+)-7-Isojasmonic acid CoA. (+)-7-Isojasmonic acid CoA + Acetyl-CoA <=> CoA + 3-Oxo-OPC4-CoA (R07899, EC 2.3.1.16). Catalysed by acetyl-CoA acyltransferase: K3U93_03500, K3U93_05955, K3U93_08500, K3U93_15170, K3U93_18715, K3U93_21250.
* Acetyl-CoA <=> Acetoacetyl-CoA. 2 Acetyl-CoA <=> CoA + Acetoacetyl-CoA (R00238, EC 2.3.1.16, 2.3.1.9). Catalysed by acetyl-CoA C-acetyltransferase: K3U93_02230, K3U93_03825, K3U93_12685, K3U93_17150, K3U93_17270, K3U93_17425, K3U93_19150, K3U93_22410, K3U93_22530, K3U93_22620; acetyl-CoA acyltransferase: K3U93_03500, K3U93_05955, K3U93_08500, K3U93_15170, K3U93_18715, K3U93_21250.
* Glycolate + Oxygen <=> Glyoxylate + Hydrogen peroxide (R00475, EC 1.1.3.15). Catalysed by glycolate dehydrogenase FAD-linked subunit: K3U93_15055, K3U93_17920.
* Hydrogen peroxide <=> Oxygen. 2 Hydrogen peroxide <=> Oxygen + 2 H2O (R00009, EC 1.11.1.6). Catalysed by catalase: K3U93_00585, K3U93_06710, K3U93_21475, K3U93_23440.
* Glycine <=> L-Serine. 5,10-Methylenetetrahydrofolate + Glycine + H2O <=> Tetrahydrofolate + L-Serine (R00945, EC 2.1.2.1). Catalysed by glycine hydroxymethyltransferase: K3U93_19070.
* Glycine <=> Ammonia. Glycine + Tetrahydrofolate + NAD+ <=> 5,10-Methylenetetrahydrofolate + Ammonia + CO2 + NADH + H+ (R01221, EC 1.4.1.27). Catalysed by glycine cleavage system P protein (glycine dehydrogenase): gcvP (K3U93_12480); dihydrolipoyl dehydrogenase: lpdA (K3U93_21075); glycine cleavage system T protein (aminomethyltransferase): gcvT (K3U93_14640); glycine cleavage system H protein: gcvH (K3U93_12455).
* 2-Methoxy-6-all-trans-polyprenyl-1,4-benzoquinol <=> 5-Methoxy-2-methyl-3-(all-trans-polyprenyl)benzene-1,4-diol. S-Adenosyl-L-methionine + 2-Methoxy-6-all-trans-polyprenyl-1,4-benzoquinol <=> S-Adenosyl-L-homocysteine + 5-Methoxy-2-methyl-3-(all-trans-polyprenyl)benzene-1,4-diol (R09737, EC 2.1.1.201). Catalysed by demethylmenaquinone methyltransferase / 2-methoxy-6-polyprenyl-1,4-benzoquinol methylase: K3U93_20585.
* D-Fructose 6-phosphate <=> D-Mannose 6-phosphate. D-Mannose 6-phosphate <=> D-Fructose 6-phosphate (R00772, EC 5.3.1.8). Catalysed by mannose-6-phosphate isomerase: manA (K3U93_05805).
* D-Mannose 6-phosphate <=> D-Mannose 1-phosphate (R01818, EC 5.4.2.8). Catalysed by phosphomannomutase: K3U93_05265, K3U93_05795.
* D-Mannose 1-phosphate <=> GDP-mannose. GTP + D-Mannose 1-phosphate <=> Diphosphate + GDP-mannose (R00885, EC 2.7.7.13). Catalysed by mannose-1-phosphate guanylyltransferase: K3U93_05760.
* L-Galactose <=> L-Galactono-1,4-lactone. L-Galactose + NAD+ <=> L-Galactono-1,4-lactone + NADH + H+ (R07675, EC 1.1.1.122). Catalysed by D-threo-aldose 1-dehydrogenase: K3U93_19590.
* Anthraniloyl-CoA <=> 2-Methylquinolin-4-ol. Anthraniloyl-CoA + 2 Malonyl-CoA <=> 2-Methylquinolin-4-ol + 3 CO2 + 3 CoA (R12049, EC 2.3.1.-). Catalysed by acyl carrier protein: K3U93_12520, K3U93_14870.
* Indoleglycerol phosphate <=> Indole. Indoleglycerol phosphate <=> Indole + D-Glyceraldehyde 3-phosphate (R02340, EC 4.2.1.20). Catalysed by tryptophan synthase alpha chain: trpA; tryptophan synthase beta chain: trpB.
* L-Methionine <=> S-Adenosyl-L-methionine. Orthophosphate + Diphosphate + S-Adenosyl-L-methionine <=> ATP + L-Methionine + H2O (R00177, EC 2.5.1.6). Catalysed by S-adenosylmethionine synthetase: metK (K3U93_09990).
* L-4-Hydroxyphenylglycine + L-Arginine + L-Serine <=> Nocardicin G. 5 ATP + 3 L-4-Hydroxyphenylglycine + L-Arginine + L-Serine + H2O <=> 5 AMP + 5 Diphosphate + Nocardicin G + L-4-Hydroxyphenylglycyl-L-arginine (R10880). Catalysed by MbtH protein: K3U93_15745.
* Fe-coproporphyrin III <=> Heme. Fe-coproporphyrin III + 2 Hydrogen peroxide <=> Heme + 2 CO2 + 4 H2O (R11522, EC 1.3.98.5). Catalysed by hydrogen peroxide-dependent heme synthase: K3U93_09055.
* L-Arogenate <=> L-Phenylalanine. L-Arogenate <=> L-Phenylalanine + H2O + CO2 (R00691, EC 4.2.1.51). Catalysed by prephenate dehydratase: pheA.
* Lanosterol <=> 4,4-Dimethyl-5alpha-cholesta-8,14,24-trien-3beta-ol. Lanosterol + 6 Reduced ferredoxin + 6 H+ + 3 Oxygen <=> 4,4-Dimethyl-5alpha-cholesta-8,14,24-trien-3beta-ol + Formate + 6 Oxidized ferredoxin + 4 H2O (R12323, EC 1.14.15.36). Catalysed by sterol 14alpha-demethylase: K3U93_22040.
* Acyl-carrier protein + Malonyl-CoA <=> Malonyl-[acyl-carrier protein]. Malonyl-CoA + Acyl-carrier protein <=> CoA + Malonyl-[acyl-carrier protein] (R01626, EC 2.3.1.39). Catalysed by [acyl-carrier-protein] S-malonyltransferase: K3U93_04110, K3U93_14865.
* Links Long-chain acyl-[acyl-carrier protein] + Malonyl-[acyl-carrier protein] and Acyl-carrier protein + Long-chain 3-oxoacyl-[acyl-carrier protein]. Long-chain acyl-[acyl-carrier protein] + Malonyl-[acyl-carrier protein] <=> Long-chain 3-oxoacyl-[acyl-carrier protein] + CO2 + Acyl-carrier protein (R13258, EC 2.3.1.293). Catalysed by meromycolic acid 3-oxoacyl-[acyl-carrier protein] synthase I: K3U93_14875.
* Links Very-long-chain acyl-[acyl-carrier protein] + Malonyl-[acyl-carrier protein] and Acyl-carrier protein + Very-long-chain 3-oxoacyl-[acyl-carrier protein]. Very-long-chain acyl-[acyl-carrier protein] + Malonyl-[acyl-carrier protein] <=> Very-long-chain 3-oxoacyl-[acyl-carrier protein] + CO2 + Acyl-carrier protein (R13262, EC 2.3.1.293). Catalysed by meromycolic acid 3-oxoacyl-[acyl-carrier protein] synthase I: K3U93_14875.
* Ultra-long-chain mono-unsaturated acyl-[acyl-carrier protein] + Malonyl-[acyl-carrier protein] <=> Ultra-long-chain mono-unsaturated 3-oxo-fatty acyl-[acyl-carrier protein]. Ultra-long-chain mono-unsaturated acyl-[acyl-carrier protein] + Malonyl-[acyl-carrier protein] <=> Ultra-long-chain mono-unsaturated 3-oxo-fatty acyl-[acyl-carrier protein] + CO2 + Acyl-carrier protein (R13266, EC 2.3.1.293). Catalysed by meromycolic acid 3-oxoacyl-[acyl-carrier protein] synthase I: K3U93_14875.
* Ultra-long-chain mono-unsaturated 3-oxo-fatty acyl-[acyl-carrier protein] <=> Ultra-long-chain mono-unsaturated (3R)-3-hydroxyacyl-[acyl-carrier protein]. Ultra-long-chain mono-unsaturated (3R)-3-hydroxyacyl-[acyl-carrier protein] + NADP+ <=> Ultra-long-chain mono-unsaturated 3-oxo-fatty acyl-[acyl-carrier protein] + NADPH + H+ (R13267, EC 1.1.1.-). Catalysed by meromycolic acid 3-oxoacyl-[acyl-carrier protein] reductase: K3U93_10430.
* Ultra-long-chain mono-unsaturated (3R)-3-hydroxyacyl-[acyl-carrier protein] <=> Ultra-long-chain mono-unsaturated trans-2-enoyl-[acyl-carrier protein]. Ultra-long-chain mono-unsaturated (3R)-3-hydroxyacyl-[acyl-carrier protein] <=> Ultra-long-chain mono-unsaturated trans-2-enoyl-[acyl-carrier protein] + H2O (R13268, EC 4.2.1.-). Catalysed by meromycolic acid (3R)-3-hydroxyacyl-[acyl-carrier protein] dehydratase HadA: hadA (K3U93_04020); meromycolic acid (3R)-3-hydroxyacyl-[acyl-carrier protein] dehydratase HadB: hadB (K3U93_04025).
* Ultra-long-chain mono-unsaturated trans-2-enoyl-[acyl-carrier protein] <=> Ultra-long-chain mono-unsaturated acyl-[acyl-carrier protein]. Ultra-long-chain mono-unsaturated acyl-[acyl-carrier protein] + NAD+ <=> Ultra-long-chain mono-unsaturated trans-2-enoyl-[acyl-carrier protein] + NADH + H+ (R13269, EC 1.3.1.118). Catalysed by meromycolic acid enoyl-[acyl-carrier protein] reductase: fabI (K3U93_10435).
* Ultra-long-chain di-unsaturated acyl-[acyl-carrier protein] + Malonyl-[acyl-carrier protein] <=> Ultra-long-chain di-unsaturated 3-oxo-fatty acyl-[acyl-carrier protein]. Ultra-long-chain di-unsaturated acyl-[acyl-carrier protein] + Malonyl-[acyl-carrier protein] <=> Ultra-long-chain di-unsaturated 3-oxo-fatty acyl-[acyl-carrier protein] + CO2 + Acyl-carrier protein (R13270, EC 2.3.1.294). Catalysed by meromycolic acid 3-oxoacyl-[acyl-carrier protein] synthase II: K3U93_14880.
* Ultra-long-chain di-unsaturated 3-oxo-fatty acyl-[acyl-carrier protein] <=> Ultra-long-chain di-unsaturated (3R)-3-hydroxyacyl-[acyl-carrier protein]. Ultra-long-chain di-unsaturated (3R)-3-hydroxyacyl-[acyl-carrier protein] + NADP+ <=> Ultra-long-chain di-unsaturated 3-oxo-fatty acyl-[acyl-carrier protein] + NADPH + H+ (R13271, EC 1.1.1.-). Catalysed by meromycolic acid 3-oxoacyl-[acyl-carrier protein] reductase: K3U93_10430.
* Ultra-long-chain di-unsaturated (3R)-3-hydroxyacyl-[acyl-carrier protein] <=> Ultra-long-chain di-unsaturated trans-2-enoyl-[acyl-carrier protein]. Ultra-long-chain di-unsaturated (3R)-3-hydroxyacyl-[acyl-carrier protein] <=> Ultra-long-chain di-unsaturated trans-2-enoyl-[acyl-carrier protein] + H2O (R13272, EC 4.2.1.-). Catalysed by meromycolic acid (3R)-3-hydroxyacyl-[acyl-carrier protein] dehydratase HadB: hadB; meromycolic acid (3R)-3-hydroxyacyl-[acyl-carrier protein] dehydratase HadC: hadC (K3U93_04030); meromycolic acid (3R)-3-hydroxyacyl-[acyl-carrier protein] dehydratase HadD: K3U93_20880.
* Ultra-long-chain di-unsaturated trans-2-enoyl-[acyl-carrier protein] <=> Ultra-long-chain di-unsaturated acyl-[acyl-carrier protein]. Ultra-long-chain di-unsaturated acyl-[acyl-carrier protein] + NAD+ <=> Ultra-long-chain di-unsaturated trans-2-enoyl-[acyl-carrier protein] + NADH + H+ (R13273, EC 1.3.1.118). Catalysed by meromycolic acid enoyl-[acyl-carrier protein] reductase: fabI.
* Acetyl-CoA <=> Malonyl-CoA. ATP + Acetyl-CoA + HCO3- <=> ADP + Orthophosphate + Malonyl-CoA (R00742, EC 6.4.1.2). Catalysed by acetyl-CoA/propionyl-CoA/long-chain acyl-CoA carboxylase, biotin carboxylase, biotin carboxyl carrier protein: K3U93_05465; acetyl-CoA/propionyl-CoA carboxylase carboxyl transferase subunit: K3U93_14885.
* Acetaldehyde <=> Acetate. Acetaldehyde + NAD+ + H2O <=> Acetate + NADH + H+ (R00710, EC 1.2.1.3). Catalysed by aldehyde dehydrogenase (NAD+): K3U93_01440, K3U93_02000, K3U93_03640, K3U93_16820, K3U93_18235, K3U93_18725, K3U93_22020.
* Acetate <=> Acetyl-CoA. ATP + Acetate + CoA <=> AMP + Diphosphate + Acetyl-CoA (R00235, EC 6.2.1.1). Catalysed by acetyl-CoA synthetase: acs (K3U93_23155).
* Propanoyl-CoA + Acetyl-CoA <=> 2-Methylacetoacetyl-CoA. Propanoyl-CoA + Acetyl-CoA <=> CoA + 2-Methylacetoacetyl-CoA (R00927, EC 2.3.1.16). Catalysed by acetyl-CoA acyltransferase: K3U93_03500, K3U93_05955, K3U93_08500, K3U93_15170, K3U93_18715, K3U93_21250.
* cis-beta-D-Glucosyl-2-hydroxycinnamate <=> cis-2-Hydroxycinnamate. cis-beta-D-Glucosyl-2-hydroxycinnamate + H2O <=> cis-2-Hydroxycinnamate + D-Glucose (R04998, EC 3.2.1.21). Catalysed by beta-glucosidase: K3U93_01785.
* Acetaldehyde <=> Acetate. Acetaldehyde + NADP+ + H2O <=> Acetate + NADPH + H+ (R00711, EC 1.2.1.-). Catalysed by aldehyde dehydrogenase: K3U93_06440, K3U93_21095.
* Malonyl-CoA <=> Dodecanoyl-[acyl-carrier protein]. Malonyl-CoA + Acetyl-CoA <=> Dodecanoyl-[acyl-carrier protein] (R11671). Catalysed by 3-oxoacyl-[acyl-carrier protein] reductase: K3U93_00865, K3U93_02225, K3U93_03490, K3U93_09245, K3U93_16495, K3U93_16855, K3U93_17245, fabG (K3U93_17275), K3U93_22630, K3U93_23705; [acyl-carrier-protein] S-malonyltransferase: K3U93_04110, K3U93_14865.
* Pyruvate <=> Phosphoenolpyruvate. ATP + Pyruvate + H2O <=> AMP + Phosphoenolpyruvate + Orthophosphate (R00199, EC 2.7.9.2). Catalysed by pyruvate, water dikinase: ppsA (K3U93_00740).
* Pyruvate <=> Phosphoenolpyruvate. ATP + Pyruvate <=> ADP + Phosphoenolpyruvate (R00200, EC 2.7.1.40). Catalysed by pyruvate kinase: pyk (K3U93_11110).
* Pyruvate <=> Acetyl-CoA. Pyruvate + CoA + NAD+ <=> Acetyl-CoA + CO2 + NADH + H+ (R00209, EC 1.2.1.104). Catalysed by pyruvate dehydrogenase E1 component: aceE (K3U93_14855); dihydrolipoyl dehydrogenase: lpdA; pyruvate dehydrogenase E2 component (dihydrolipoyllysine-residue acetyltransferase): sucB (K3U93_14660).
* Pyruvate <=> Acetyl-CoA. 2 Reduced ferredoxin + Acetyl-CoA + CO2 + 2 H+ <=> 2 Oxidized ferredoxin + Pyruvate + CoA (R01196, EC 1.2.7.1, 1.2.7.11). Catalysed by 2-oxoglutarate/2-oxoacid ferredoxin oxidoreductase subunit alpha: K3U93_16240; 2-oxoglutarate/2-oxoacid ferredoxin oxidoreductase subunit beta: K3U93_16235; pyruvate-ferredoxin/flavodoxin oxidoreductase: nifJ (K3U93_06370).
* Oxaloacetate <=> Phosphoenolpyruvate. GTP + Oxaloacetate <=> GDP + Phosphoenolpyruvate + CO2 (R00431, EC 4.1.1.32). Catalysed by phosphoenolpyruvate carboxykinase (GTP): K3U93_01885.
* Oxaloacetate <=> Phosphoenolpyruvate. ITP + Oxaloacetate <=> IDP + Phosphoenolpyruvate + CO2 (R00726, EC 4.1.1.32). Catalysed by phosphoenolpyruvate carboxykinase (GTP): K3U93_01885.
* Sinapyl alcohol <=> Syringyl lignin (R03919, EC 1.11.1.21). Catalysed by catalase-peroxidase: katG (K3U93_13155).
* Dopamine <=> 3,4-Dihydroxyphenylacetaldehyde. Dopamine + H2O + Oxygen <=> 3,4-Dihydroxyphenylacetaldehyde + Ammonia + Hydrogen peroxide (R04300, EC 1.4.3.4). Catalysed by monoamine oxidase: K3U93_06735.
* L-Tyrosine <=> 3-(4-Hydroxyphenyl)pyruvate. L-Tyrosine + 2-Oxoglutarate <=> 3-(4-Hydroxyphenyl)pyruvate + L-Glutamate (R00734, EC 2.6.1.9). Catalysed by histidinol-phosphate aminotransferase: K3U93_04605, K3U93_11020, cobC, K3U93_23945.
* Coniferyl alcohol <=> Guaiacyl lignin (R02596, EC 1.11.1.21). Catalysed by catalase-peroxidase: katG.
* 4-Coumaryl alcohol <=> p-Hydroxyphenyl lignin (R04007, EC 1.11.1.21). Catalysed by catalase-peroxidase: katG.
* Isopentenyl diphosphate + Geranyl diphosphate <=> 2-cis,6-trans-Farnesyl diphosphate. Geranyl diphosphate + Isopentenyl diphosphate <=> 2-cis,6-trans-Farnesyl diphosphate + Diphosphate (R08528, EC 2.5.1.68). Catalysed by short-chain Z-isoprenyl diphosphate synthase: K3U93_19090.
* 2-cis,6-trans-Farnesyl diphosphate <=> trans,octacis-Decaprenyl diphosphate. 2-cis,6-trans-Farnesyl diphosphate + 7 Isopentenyl diphosphate <=> trans,octacis-Decaprenyl diphosphate + 7 Diphosphate (R09244, EC 2.5.1.86). Catalysed by trans,polycis-decaprenyl diphosphate synthase: K3U93_15655.
* Dimethylallyl diphosphate <=> tRNA containing 6-isopentenyladenosine. Dimethylallyl diphosphate + tRNA adenine <=> Diphosphate + tRNA containing 6-isopentenyladenosine (R01122, EC 2.5.1.75). Catalysed by tRNA dimethylallyltransferase: miaA (K3U93_08830).
* Dimethylallyl diphosphate <=> 1-Hydroxy-2-methyl-2-butenyl 4-diphosphate. Dimethylallyl diphosphate + 2 Oxidized ferredoxin + H2O <=> 1-Hydroxy-2-methyl-2-butenyl 4-diphosphate + 2 Reduced ferredoxin + 2 H+ (R08210, EC 1.17.7.4). Catalysed by 4-hydroxy-3-methylbut-2-en-1-yl diphosphate reductase: K3U93_18990.
* Menaquinone <=> Menaquinol. Menaquinone + H+ + NADH <=> Menaquinol + NAD+ (R02964, EC 1.6.5.2). Catalysed by NAD(P)H dehydrogenase (quinone): wrbA (K3U93_07570).
* Isochorismate <=> Salicylate. Isochorismate <=> Salicylate + Pyruvate (R06602, EC 4.2.99.21). Catalysed by salicylate synthetase: K3U93_15815.
* Phylloquinol <=> Phylloquinone. Phylloquinone + NADH + H+ <=> Phylloquinol + NAD+ (R03816, EC 1.6.5.2). Catalysed by NAD(P)H dehydrogenase (quinone): wrbA.
* Diacetyl <=> (S)-Acetoin. Diacetyl + NADH + H+ <=> (S)-Acetoin + NAD+ (R09078, EC 1.1.1.304). Catalysed by meso-butanediol dehydrogenase / (S,S)-butanediol dehydrogenase / diacetyl reductase: K3U93_07190.
* L-Valine <=> 3-Methyl-2-oxobutanoic acid. L-Valine + Pyruvate <=> 3-Methyl-2-oxobutanoic acid + L-Alanine (R01215, EC 2.6.1.66). Catalysed by alanine-synthesizing transaminase: K3U93_02675.
* 2-Oxoglutarate <=> Succinyl-CoA. 2 Reduced ferredoxin + Succinyl-CoA + CO2 + 2 H+ <=> 2 Oxidized ferredoxin + 2-Oxoglutarate + CoA (R01197, EC 1.2.7.11, 1.2.7.3). Catalysed by 2-oxoglutarate/2-oxoacid ferredoxin oxidoreductase subunit alpha: K3U93_16240; 2-oxoglutarate/2-oxoacid ferredoxin oxidoreductase subunit beta: K3U93_16235.
* 2-Oxoglutarate <=> Succinyl-CoA. 2-Oxoglutarate + CoA + NAD+ <=> Succinyl-CoA + CO2 + NADH + H+ (R08549, EC 1.2.1.105). Catalysed by dihydrolipoyl dehydrogenase: lpdA; multifunctional 2-oxoglutarate metabolism enzyme: K3U93_17990.
* L-Glutamate <=> 2-Oxoglutarate. 2 L-Glutamate + NADP+ <=> L-Glutamine + 2-Oxoglutarate + NADPH + H+ (R00114, EC 1.4.1.13). Catalysed by glutamate synthase (NADPH) large chain: gltB (K3U93_24415); glutamate synthase (NADPH) small chain: K3U93_24410.
* L-Glutamate <=> L-Glutamyl 5-phosphate. ATP + L-Glutamate <=> ADP + L-Glutamyl 5-phosphate (R00239, EC 2.7.2.11). Catalysed by glutamate 5-kinase: proB (K3U93_16130).
* L-Glutamate <=> N-Acetyl-L-glutamate. Acetyl-CoA + L-Glutamate <=> CoA + N-Acetyl-L-glutamate (R00259, EC 2.3.1.1). Catalysed by amino-acid N-acetyltransferase: K3U93_08730; glutamate N-acetyltransferase / amino-acid N-acetyltransferase: argJ (K3U93_11370); N-acetylglutamate synthase: K3U93_03125.
* N-Acetyl-L-glutamate <=> N-Acetyl-L-glutamate 5-phosphate. ATP + N-Acetyl-L-glutamate <=> ADP + N-Acetyl-L-glutamate 5-phosphate (R02649, EC 2.7.2.8). Catalysed by acetylglutamate kinase: argB (K3U93_11375).
* Uroporphyrinogen I <=> Coproporphyrinogen I. Uroporphyrinogen I <=> Coproporphyrinogen I + 4 CO2 (R04972, EC 4.1.1.37). Catalysed by uroporphyrinogen decarboxylase: hemE.
* Coproporphyrinogen III <=> Coproporphyrin III. Coproporphyrinogen III + 3 Oxygen <=> Coproporphyrin III + 3 Hydrogen peroxide (R04178, EC 1.3.3.15). Catalysed by protoporphyrinogen/coproporphyrinogen III oxidase: K3U93_09050.
* Protoporphyrin <=> Magnesium protoporphyrin. ATP + Protoporphyrin + Magnesium cation + H2O <=> ADP + Orthophosphate + Magnesium protoporphyrin + 2 H+ (R03877, EC 6.6.1.1). Catalysed by magnesium chelatase subunit D: K3U93_08390; magnesium chelatase subunit I: K3U93_19840.
* Heme <=> Heme O. Heme + H2O + trans,trans-Farnesyl diphosphate <=> Heme O + Diphosphate (R07411, EC 2.5.1.141). Catalysed by heme o synthase: K3U93_10265.
* Heme O <=> Heme A. Heme O + H2O + 2 Acceptor <=> Heme A + 2 Reduced acceptor (R07412, EC 1.17.99.9). Catalysed by heme a synthase: K3U93_10285.
* 3-Phospho-D-glycerate <=> 3-Phospho-D-glyceroyl phosphate. ATP + 3-Phospho-D-glycerate <=> ADP + 3-Phospho-D-glyceroyl phosphate (R01512, EC 2.7.2.3). Catalysed by phosphoglycerate kinase: K3U93_10210.
* 3-Phospho-D-glycerate <=> 3-Phosphonooxypyruvate. 3-Phospho-D-glycerate + NAD+ <=> 3-Phosphonooxypyruvate + NADH + H+ (R01513, EC 1.1.1.95). Catalysed by D-3-phosphoglycerate dehydrogenase / 2-oxoglutarate reductase: K3U93_04530, serA (K3U93_07575).
* L-Serine <=> Pyruvate. L-Serine <=> Pyruvate + Ammonia (R00220, EC 4.3.1.19). Catalysed by threonine dehydratase: ilvA (K3U93_10895).
* L-Serine <=> O-Phospho-L-serine. O-Phospho-L-serine + H2O <=> L-Serine + Orthophosphate (R00582, EC 3.1.3.3). Catalysed by phosphoserine phosphatase: serB (K3U93_07365).
* O-Phospho-L-serine <=> 3-Phosphonooxypyruvate. O-Phospho-L-serine + 2-Oxoglutarate <=> 3-Phosphonooxypyruvate + L-Glutamate (R04173, EC 2.6.1.52). Catalysed by phosphoserine aminotransferase: serC (K3U93_20215).
* L-Serine <=> L-Cysteine. L-Serine + Hydrogen sulfide <=> L-Cysteine + H2O (R00891, EC 4.2.1.22). Catalysed by cystathionine beta-synthase: K3U93_19135.
* L-Serine <=> L-Cystathionine. L-Serine + L-Homocysteine <=> L-Cystathionine + H2O (R01290, EC 4.2.1.22). Catalysed by cystathionine beta-synthase: K3U93_19135.
* L-Cystathionine <=> L-Homocysteine. L-Cystathionine + H2O <=> L-Homocysteine + Ammonia + Pyruvate (R01286, EC 4.4.1.13). Catalysed by cysteine-S-conjugate beta-lyase: K3U93_15145.
* L-Homocysteine <=> L-Methionine. 5-Methyltetrahydrofolate + L-Homocysteine <=> Tetrahydrofolate + L-Methionine (R00946, EC 2.1.1.13). Catalysed by 5-methyltetrahydrofolate--homocysteine methyltransferase: metH (K3U93_13975).
* 2-(2'-Methylthio)ethylmalic acid <=> 3-(2'-Methylthio)ethylmalic acid (R08620, EC 4.2.1.170). Catalysed by 3-isopropylmalate/(R)-2-methylmalate dehydratase large subunit: leuC.
* 2-Oxo-5-methylthiopentanoic acid <=> Homomethionine. 2-Oxo-5-methylthiopentanoic acid + L-Amino acid <=> Homomethionine + 2-Oxo acid (R08622, EC 2.6.1.-). Catalysed by branched-chain amino acid aminotransferase: K3U93_14635.
* L-Homocysteine <=> L-Methionine. 5-Methyltetrahydropteroyltri-L-glutamate + L-Homocysteine <=> Tetrahydropteroyltri-L-glutamate + L-Methionine (R04405, EC 2.1.1.14). Catalysed by 5-methyltetrahydropteroyltriglutamate--homocysteine methyltransferase: metE (K3U93_18795).
* L-Homocysteine <=> L-Methionine. S-Methyl-L-methionine + L-Homocysteine <=> 2 L-Methionine (R11063, EC 2.1.1.10). Catalysed by homocysteine S-methyltransferase: mmuM (K3U93_16250).
* D-Glycerate <=> 2-Phospho-D-glycerate. D-Glycerate + ATP <=> 2-Phospho-D-glycerate + ADP (R08572, EC 2.7.1.165). Catalysed by glycerate 2-kinase: K3U93_14610.
* 2-Phospho-D-glycerate <=> Phosphoenolpyruvate. 2-Phospho-D-glycerate <=> Phosphoenolpyruvate + H2O (R00658, EC 4.2.1.11). Catalysed by enolase 1/2/3: eno (K3U93_00615), K3U93_07165, eno (K3U93_19350).
* 2-Phospho-D-glycerate <=> 3-Phospho-D-glycerate (R01518, EC 5.4.2.11). Catalysed by 2,3-bisphosphoglycerate-dependent phosphoglycerate mutase: K3U93_20950.
* Ammonia <=> L-Glutamine. L-Glutamine + H2O <=> L-Glutamate + Ammonia (R00256, EC 3.5.1.2, 6.3.5.5). Catalysed by carbamoyl-phosphate synthase large subunit: carB; carbamoyl-phosphate synthase small subunit: carA; phosphoribosylformylglycinamidine synthase subunit PurQ / glutaminase: purQ (K3U93_21870).
* L-Proline <=> (S)-1-Pyrroline-5-carboxylate. L-Proline + NAD+ <=> (S)-1-Pyrroline-5-carboxylate + NADH + H+ (R01248, EC 1.5.1.2). Catalysed by pyrroline-5-carboxylate reductase: proC (K3U93_20910).
* L-Proline <=> (S)-1-Pyrroline-5-carboxylate. L-Proline + NADP+ <=> (S)-1-Pyrroline-5-carboxylate + NADPH + H+ (R01251, EC 1.5.1.2). Catalysed by pyrroline-5-carboxylate reductase: proC.
* L-Proline <=> (S)-1-Pyrroline-5-carboxylate. L-Proline + Quinone <=> (S)-1-Pyrroline-5-carboxylate + Hydroquinone (R01253, EC 1.5.5.2). Catalysed by proline dehydrogenase: K3U93_18280.
* ATP + Glycerol <=> ADP + sn-Glycerol 3-phosphate (R00847, EC 2.7.1.30). Catalysed by glycerol kinase: glpK (K3U93_23380).
* Links sn-Glycerol 3-phosphate and Glycerol. sn-Glycerol 3-phosphate + H2O <=> Glycerol + Orthophosphate (R00841, EC 3.1.3.21). Catalysed by glycerol-1-phosphatase: K3U93_11530.
* Links 1-Acylglycerol and Glycerol. 1-Acylglycerol + H2O <=> Glycerol + Fatty acid (R01351, EC 3.1.1.23). Catalysed by acylglycerol lipase: K3U93_01770.
* Links D-Glyceraldehyde and D-Glycerate. D-Glyceraldehyde + NAD+ + H2O <=> D-Glycerate + NADH + H+ (R01752, EC 1.2.1.3). Catalysed by aldehyde dehydrogenase (NAD+): K3U93_01440, K3U93_02000, K3U93_03640, K3U93_16820, K3U93_18235, K3U93_18725, K3U93_22020.
* Links Triacylglycerol and 1,2-Diacyl-sn-glycerol. Triacylglycerol + H2O <=> 1,2-Diacyl-sn-glycerol + Fatty acid (R02250, EC 3.1.1.3). Catalysed by triacylglycerol lipase: K3U93_15305.
* CDP-diacylglycerol <=> Phosphatidylserine. CDP-diacylglycerol + L-Serine <=> CMP + Phosphatidylserine (R01800, EC 2.7.8.8). Catalysed by CDP-diacylglycerol---serine O-phosphatidyltransferase: pssA (K3U93_03210).
* Phosphatidylserine <=> Phosphatidylethanolamine. Phosphatidylserine <=> Phosphatidylethanolamine + CO2 (R02055, EC 4.1.1.65). Catalysed by phosphatidylserine decarboxylase: K3U93_03215.
* Phosphatidate <=> CDP-diacylglycerol. CTP + Phosphatidate <=> Diphosphate + CDP-diacylglycerol (R01799, EC 2.7.7.41). Catalysed by phosphatidate cytidylyltransferase: K3U93_08115.
* Phosphatidate <=> 1-Acyl-sn-glycerol 3-phosphate. Phosphatidate + CoA <=> 1-Acyl-sn-glycerol 3-phosphate + Acyl-CoA (R02241, EC 2.3.1.51). Catalysed by 1-acyl-sn-glycerol-3-phosphate acyltransferase: K3U93_14475.
* 1,2-Diacyl-sn-glycerol <=> Phosphatidate. ATP + 1,2-Diacyl-sn-glycerol <=> ADP + Phosphatidate (R02240, EC 2.7.1.107). Catalysed by diacylglycerol kinase (ATP): K3U93_14925.
* Links Triacylglycerol and 1,2-Diacyl-sn-glycerol. Triacylglycerol + CoA <=> 1,2-Diacyl-sn-glycerol + Acyl-CoA (R02251, EC 2.3.1.20). Catalysed by wax synthase / diacylglycerol O-acyltransferase: K3U93_01970, K3U93_05000, K3U93_05915, K3U93_06570, K3U93_09400, K3U93_10165, K3U93_12120, K3U93_14725, K3U93_16390, K3U93_23620; diacylglycerol O-acyltransferase / trehalose O-mycolyltransferase / mycolyltransferase Ag85: K3U93_01265, K3U93_12835, K3U93_24130.
* ADP <=> ATP. ATP + NDP <=> ADP + Nucleoside triphosphate (R00331, EC 2.7.4.6). Catalysed by nucleoside-diphosphate kinase: ndk (K3U93_16160).
* L-Ornithine <=> L-Glutamate 5-semialdehyde. L-Ornithine + 2-Oxoglutarate <=> L-Glutamate 5-semialdehyde + L-Glutamate (R00667, EC 2.6.1.13). Catalysed by ornithine--oxo-acid transaminase: rocD (K3U93_15375).
* L-Glutamate 5-semialdehyde <=> L-Glutamyl 5-phosphate. L-Glutamate 5-semialdehyde + Orthophosphate + NADP+ <=> L-Glutamyl 5-phosphate + NADPH + H+ (R03313, EC 1.2.1.41). Catalysed by glutamate-5-semialdehyde dehydrogenase: K3U93_16075.
* N-Acetyl-L-glutamate 5-semialdehyde <=> N-Acetyl-L-glutamate 5-phosphate. N-Acetyl-L-glutamate 5-semialdehyde + Orthophosphate + NADP+ <=> N-Acetyl-L-glutamate 5-phosphate + NADPH + H+ (R03443, EC 1.2.1.38). Catalysed by N-acetyl-gamma-glutamyl-phosphate reductase: argC (K3U93_11365).
* sn-Glycerol 3-phosphate <=> Glycerone phosphate. sn-Glycerol 3-phosphate + NAD+ <=> Glycerone phosphate + NADH + H+ (R00842, EC 1.1.1.94). Catalysed by glycerol-3-phosphate dehydrogenase (NAD(P)+): K3U93_07650, K3U93_20550.
* sn-Glycerol 3-phosphate <=> Glycerone phosphate. sn-Glycerol 3-phosphate + NADP+ <=> Glycerone phosphate + NADPH + H+ (R00844, EC 1.1.1.94). Catalysed by glycerol-3-phosphate dehydrogenase (NAD(P)+): K3U93_07650, K3U93_20550.
* sn-Glycerol 3-phosphate <=> Glycerone phosphate. sn-Glycerol 3-phosphate + FAD <=> Glycerone phosphate + FADH2 (R00848, EC 1.1.5.3). Catalysed by glycerol-3-phosphate dehydrogenase: K3U93_05305, K3U93_14910.

Name of this pathway: Biosynthesis of secondary metabolites - Mycobacterium malmoense
KEGG pathway mmam01110
